Degradation of aromatic compounds - Pelosinus fermentans
KEGG pathway pft01220
Organism: Pelosinus fermentans (Prokaryotes > Bacteria > other Bacillota > Pelosinus)
The steps and any description are KEGG's general ones. This genome's genes are matched to them by orthology.
Class: Pathway map

Reactions
* 2-Hydroxymuconate <=> gamma-Oxalocrotonate (R03966, EC 5.3.2.6). Catalysed by 4-oxalocrotonate tautomerase: JBW_02251, JBW_03050.
* Acetaldehyde => Acetyl-CoA. Acetaldehyde + CoA + NAD+ <=> Acetyl-CoA + NADH + H+ (R00228, EC 1.2.1.10). Catalysed by acetaldehyde dehydrogenase / alcohol dehydrogenase: JBW_04060.
* 2-Hydroxy-5-methyl-cis,cis-muconate <=> 2-Oxo-5-methyl-cis-muconate (R05389, EC 5.3.2.6). Catalysed by 4-oxalocrotonate tautomerase: JBW_02251, JBW_03050.
* Phenol => 4-Hydroxybenzoate. 4-Hydroxybenzoate <=> Phenol + CO2 (R01238, EC 4.1.1.61). Catalysed by vanillate/4-hydroxybenzoate decarboxylase subunit C: JBW_04082; flavin prenyltransferase: JBW_02222; vanillate/4-hydroxybenzoate decarboxylase subunit D: JBW_04081.
* 1-Hydroxymethylnaphthalene => 1-Naphthaldehyde. 1-Hydroxymethylnaphthalene + NAD+ <=> 1-Naphthaldehyde + NADH + H+ (R06917, EC 1.1.1.1). Catalysed by acetaldehyde dehydrogenase / alcohol dehydrogenase: JBW_04060; alcohol dehydrogenase: JBW_03313.
* (2-Naphthyl)methanol => 2-Naphthaldehyde. (2-Naphthyl)methanol + NAD+ <=> 2-Naphthaldehyde + NADH + H+ (R06927, EC 1.1.1.1). Catalysed by acetaldehyde dehydrogenase / alcohol dehydrogenase: JBW_04060; alcohol dehydrogenase: JBW_03313.
